AGORA2 Blautia nov ERR2221370: Wood-Ljungdahl Pathway
Organism: Blautia nov ERR2221370
6 reactions.

1. CODH/Acetyl-CoA synthase (Wood-Ljundahl) (CODH_ACS), EC 2.3.1.169
   CO2 + CoA + Reduced ferredoxin + Methylcorrinoid iron sulfur protein -> Acetyl-CoA + Corrinoid Iron sulfur protein + Oxidized ferredoxin + H2O + H+  (cytosol)

2. Methyltetrahydrofolate:corrinoid/iron-sulfur protein methyltransferase (MeTr) (METR), EC 2.1.1.258
   5-Methyltetrahydrofolate + Corrinoid Iron sulfur protein <-> Methylcorrinoid iron sulfur protein + 5,6,7,8-Tetrahydrofolate  (cytosol)

3. Formate Dehydrogenase(Ferredoxin dependent) (FDHfdx)
   CO2 + Reduced ferredoxin <-> Oxidized ferredoxin + Formate + H+  (cytosol)

4. Ferredoxin NADPH linked hydrogenase (HYDFDN2rfdx)
   Reduced ferredoxin + H+ + NADPH <-> Oxidized ferredoxin + 2 Hydrogen + NADP+  (cytosol)

5. Ferredoxin NADH linked hydrogenase (HYDFDNrfdx)
   Reduced ferredoxin + H+ + NADH <-> Oxidized ferredoxin + 2 Hydrogen + NAD+  (cytosol)

6. 5,10-methylenetetrahydrofolate reductase (Ferredoxin) Electron bifurcating (MTHFRfdx), EC 1.5.7.1
   Oxidized ferredoxin + 3 H+ + 5,10-Methylenetetrahydrofolate + 2 NADH <-> 5-Methyltetrahydrofolate + Reduced ferredoxin + 2 NAD+  (cytosol)